Citric acid cycle in Staphylococcus aureus subsp aureus CIG1835
Subsystem of AGORA2 Staphylococcus aureus subsp aureus CIG1835, a genome-scale metabolic model of Staphylococcus aureus subsp aureus CIG1835, version 2.01. It holds 21 reactions and 22 genes.

1. aconitase (half-reaction A, Citrate hydro-lyase), EC 4.2.1.3
   Citrate <-> cis-Aconitate + H2O  (cytosol)
   Genes: DH60_RS11215 and unknown gene

2. aconitase (half-reaction B, Isocitrate hydro-lyase), EC 4.2.1.3
   cis-Aconitate + H2O <-> Isocitrate  (cytosol)
   Genes: unknown gene and DH60_RS11215

3. isocitrate dehydrogenase NAD irreversible
   Isocitrate + NAD+ -> 2-Oxoglutarate + CO2 + NADH  (cytosol)

4. 2-oxoglutarate synthase (rev), EC 1.2.7.3
   CO2 + Reduced ferredoxin + Succinyl-CoA <-> 2-Oxoglutarate + CoA + Oxidized ferredoxin + H+  (cytosol)
   Genes: 931441.3.1370_14.peg

5. 2-oxoglutarate dehydrogenase, EC 1.2.4.2
   2-Oxoglutarate + H+ + Thiamine diphosphate -> 3-Carboxy-1-hydroxypropyl-ThPP + CO2  (cytosol)
   Genes: 931441.3.1497_12.peg or 931441.3.1498_11.peg

6. 3-Carboxy-1-hydroxypropyl-ThPP:lipoamide, EC 1.2.4.2
   3-Carboxy-1-hydroxypropyl-ThPP + lipoamide <-> S-Succinyldihydrolipoamide + Thiamine diphosphate  (cytosol)
   Genes: 931441.3.1497_12.peg or 931441.3.1498_11.peg

7. Isocitrate Dehydrogenase (NADP), EC 1.1.1.42
   Isocitrate + NADP+ -> 2-Oxoglutarate + CO2 + NADPH  (cytosol)
   Genes: 931441.3.2005_7.peg

8. Oxaloacetate synthase, reversible, EC 2.3.3.1, 2.3.3.3, 4.1.3.7
   Citrate + CoA + H+ <-> Acetyl-CoA + H2O + Oxaloacetate  (cytosol)
   Genes: 931441.3.2006.peg

9. Malate Dehydrogenase, EC 1.1.1.299, 1.1.1.37
   L-malate + NAD+ <-> H+ + NADH + Oxaloacetate  (cytosol)
   Genes: 931441.3.130_38.peg or 931441.3.456_38.peg

10. phosphoenolpyruvate carboxykinase, EC 4.1.1.49
   ATP + Oxaloacetate -> ADP + CO2 + Phosphoenolpyruvate  (cytosol)
   Genes: 931441.3.2094_20.peg

11. succinate dehyrdogenase, EC 1.3.99.1
   FADH2 + Ubiquinone-8 <-> FAD + Ubiquinol-8  (cytosol)
   Genes: (DH60_RS10200 and DH60_RS10205) or DH60_RS10195

12. fumarate reductase, EC 1.3.99.1
   Fumarate + Ubiquinol-8 -> Ubiquinone-8 + Succinate  (cytosol)

13. succinate dehydrogenase, EC 1.3.5.2
   FAD + Succinate <-> FADH2 + Fumarate  (cytosol)
   Genes: DH60_RS10195 and DH60_RS10205 and DH60_RS10200

14. Fumarase, EC 4.2.1.2
   Fumarate + H2O <-> L-malate  (cytosol)
   Genes: 931441.3.2151_36.peg

15. (S)-Malate:FAD oxidoreductase, irreversible
   FAD + L-malate -> FADH2 + Oxaloacetate  (cytosol)
   Genes: DH60_RS04865 or DH60_RS11805

16. Malate dehydrogenase (ubiquinone 8 as acceptor), EC 1.1.5.4
   L-malate + Ubiquinone-8 -> Oxaloacetate + Ubiquinol-8  (cytosol)
   Genes: 931441.3.135_40.peg or 931441.3.1556_40.peg

17. Malate dehydrogenase (menaquinone 8 as acceptor), EC 1.1.5.4
   L-malate + Menaquinone 8 -> Menaquinol 8 + Oxaloacetate  (cytosol)
   Genes: 931441.3.135_40.peg or 931441.3.1556_40.peg

18. succinate dehydrogenase (irreversible), EC 1.3.5.2
   Ubiquinone-8 + Succinate -> Fumarate + Ubiquinol-8  (cytosol)
   Genes: 931441.3.1226_32.peg or 931441.3.1227_27.peg or 931441.3.1228_28.peg

19. succinate dehydrogenase (irreversible) (menaquinone8)
   Menaquinone 8 + Succinate -> Fumarate + Menaquinol 8  (cytosol)
   Genes: 931441.3.1226_32.peg or 931441.3.1227_27.peg or 931441.3.1228_28.peg

20. succinyl-CoA synthetase (ADP-forming), EC 6.2.1.5
   ATP + CoA + Succinate <-> ADP + phosphate + Succinyl-CoA  (cytosol)
   Genes: 931441.3.1325_21.peg or 931441.3.1326_20.peg

21. succinyl-CoA:enzyme N6-(dihydrolipoyl)lysine S-succinyltransferase, irreversible
   dihydrolipoamide + Succinyl-CoA -> S-Succinyldihydrolipoamide + CoA  (cytosol)
   Genes: 931441.3.1497_12.peg or 931441.3.1498_11.peg

Genes: 931441.3.1497_12.peg, 931441.3.1498_11.peg, DH60_RS11215, 931441.3.2151_36.peg, 931441.3.2005_7.peg, DH60_RS04865, DH60_RS11805, 931441.3.130_38.peg, 931441.3.456_38.peg, 931441.3.135_40.peg, 931441.3.1556_40.peg, 931441.3.2006.peg, 931441.3.1370_14.peg, 931441.3.2094_20.peg, DH60_RS10195, DH60_RS10205, DH60_RS10200, 931441.3.1226_32.peg, 931441.3.1227_27.peg, 931441.3.1228_28.peg, 931441.3.1325_21.peg, 931441.3.1326_20.peg